One subsystem of 309885.0 (lanl/friendlyNets), a genome-scale metabolic model of Deinococcus hopiensis: 3 reactions.
The model file names no subsystems; reactions are grouped by the subsystem or pathway that their identifiers have in BiGG, VMH, KEGG or MetaCyc, so a group may be only a fragment of its pathway.

1. RXN-9277, EC 1.14.13.-
   NADPH + O2 + H+ + 3-Octaprenyl-4-hydroxybenzoate => 3,4-dihydroxy-5-all-trans-octaprenylbenzoate + H2O + NADP  (cytosol)

2. 3-octaprenyl-4,5-dihydroxybenzoate methyltransferase, EC 2.1.1.114
   S-Adenosyl-L-methionine + 3,4-dihydroxy-5-all-trans-octaprenylbenzoate => S-Adenosyl-homocysteine + H+ + 3-(3,7,11,15,19,23-octamethyltetracosa-2,6,10,14,18,22-hexaenyl) -4-hydroxy-5-methoxy-benzoic acid  (cytosol)

3. RXN-9283, EC 4.1.1.-
   3-(3,7,11,15,19,23-octamethyltetracosa-2,6,10,14,18,22-hexaenyl) -4-hydroxy-5-methoxy-benzoic acid + H+ => CO2 + 2-Octaprenyl-6-methoxyphenol  (cytosol)

Subsystem: ubiquinol-8 biosynthesis (eukaryotic)